Citric Acid Cycle in Bacillus subtilis subsp. subtilis str. 168
Subsystem of Bacillus subtilis 168 iYO844; starch-helper test configuration (mifne/co-cultivation-metabolic-atlas), a genome-scale metabolic model of Bacillus subtilis subsp. subtilis str. 168. It holds 9 reactions and 15 genes.
The model file names no subsystems; reactions are grouped by the subsystem or pathway that their identifiers have in BiGG, VMH, KEGG or MetaCyc, so a group may be only a fragment of its pathway.

- FAD + Succinate ⇌ FADH2 + Fumarate in the cytosol. Succinate dehydrogenase (EC 1.3.5.1), encoded by sdhC and sdhA and sdhB. Rhea 30345, 30344; KEGG R00408; MetaNetX MNXR99636.
- Fumarate + H2O ⇌ L-Malate in the cytosol. Fumarase (EC 4.2.1.2), encoded by fumC. Rhea 12463, 12461; KEGG R01082; MetaNetX MNXR99705.
- L-Malate + NAD+ ⇌ H+ + NADH + Oxaloacetate in the cytosol. Malate dehydrogenase (EC 1.1.1.37, 1.1.1.299), encoded by mdh. Rhea 21432, 21433; KEGG R00342; MetaNetX MNXR101439.
- Acetyl-CoA + H2O + Oxaloacetate → Citrate + CoA + H+ in the cytosol. Citrate synthase (EC 2.3.3.16, 2.3.3.1, 2.3.3.3), encoded by citA or citZ. Rhea 16847, 16846; KEGG R00351; MetaNetX MNXR96920.
- Citrate ⇌ Isocitrate in the cytosol. Aconitate hydratase (EC 4.2.1.3), encoded by citB. Rhea 10339, 10336; KEGG R01324; MetaNetX MNXR95384.
- Isocitrate + NADP+ ⇌ 2-Oxoglutarate + CO2 + NADPH in the cytosol. Isocitrate dehydrogenase (NADP) (EC 1.1.1.42), encoded by icd. Rhea 19629, 19630; KEGG R00267; MetaNetX MNXR100781.
- 2-Oxoglutarate + CoA + NAD+ → CO2 + NADH + Succinyl-CoA in the cytosol. 2-Oxogluterate dehydrogenase (EC 1.2.1.52, 2.3.1.61, 1.8.1.4, 1.2.4.2), encoded by odhA and odhB and pdhD. Rhea 27789, 27788; KEGG R08549; MetaNetX MNXR95655.
- ATP + CoA + Succinate ⇌ ADP + Phosphate + Succinyl-CoA in the cytosol. Succinyl-CoA synthetase (ADP-forming) (EC 6.2.1.5), encoded by sucC and sucD. Rhea 17664, 17663; KEGG R00405; MetaNetX MNXR104635.
- 2-Oxoglutarate + H+ → CO2 + Succinic semialdehyde in the cytosol. 2 oxoglutarate decarboxylase (EC 4.1.1.71), encoded by menD. Rhea 10527, 10524; KEGG R00272; MetaNetX MNXR102243.

Genes: citB, odhA, odhB, pdhD, citA, citZ, fumC, icd, menD, mdh, sdhC, sdhA, sdhB, sucC, sucD